AGORA2 Streptococcus mutans A19: Lysine metabolism
Organism: Streptococcus mutans A19
10 reactions and 10 genes.

1. Lysine biosynthesis AAA pathway 2/AcetylCoA to Lysine
   N2-Acetyl-L-aminoadipyl-delta-phosphate + NADPH -> N2-Acetyl-L-aminoadipate semialdehyde + NADP+ + phosphate  (cytosol)
   Genes: I6L88_RS04405 [WP_002263802.1] or SMU58_RS05265

2. Acetyl-L,L-diaminopimelate aminotransferase, EC 2.6.1.-
   2-Oxoglutarate + N6-Acetyl-LL-2,6-diaminoheptanedioate <-> N Acetyl L 2 amino 6 oxopimelate + L-glutamate  (cytosol)
   Genes: SMU58_RS00735

3. N2-(D-1-carboxylethyl)-L-lysine:NADP+ oxidoreductase (L-lysine-forming)
   H2O + Lysopine + NADP+ <-> H+ + L-lysine + NADPH + Pyruvate  (cytosol)
   Genes: proC [WP_002267840.1] or SMU58_RS03145

4. dihydrodipicolinate synthase, EC 4.3.3.7
   L-Aspartate 4-semialdehyde + Pyruvate -> 2,3-Dihydrodipicolinate + 2 H2O + H+  (cytosol)

5. dihydrodipicolinate reductase (NADPH), EC 1.3.1.26
   2,3-Dihydrodipicolinate + H+ + NADPH -> NADP+ + 2,3,4,5-Tetrahydrodipicolinate  (cytosol)
   Genes: WP_002268851.1

6. 2,3,4,5-Tetrahydrodipicolinate:NAD+ oxidoreductase
   NAD+ + 2,3,4,5-Tetrahydrodipicolinate <-> 2,3-Dihydrodipicolinate + H+ + NADH  (cytosol)
   Genes: WP_002268851.1

7. N-acetyl-L,L-diaminopimelate deacetylase irreversible
   H2O + N6-Acetyl-LL-2,6-diaminoheptanedioate -> LL-2,6-Diaminoheptanedioate + Acetate  (cytosol)
   Genes: SMU58_RS06355

8. diaminopimelate epimerase, EC 5.1.1.7
   LL-2,6-Diaminoheptanedioate <-> meso-2,6-Diaminoheptanedioate  (cytosol)
   Genes: I6L88_RS05240 [WP_002261952.1]

9. diaminopimelate decarboxylase, EC 4.1.1.20
   meso-2,6-Diaminoheptanedioate + H+ -> CO2 + L-lysine  (cytosol)
   Genes: I6L88_RS01175 [WP_002264059.1] or SMU58_RS01290

10. L-2-Amino-6-oxopimelate conversion to 2,3,4,5-Tetrahydrodipicolinate (spontaneous)
   L-2-Amino-6-oxopimelate -> H2O + H+ + 2,3,4,5-Tetrahydrodipicolinate  (cytosol)

Genes: I6L88_RS04405, SMU58_RS05265, SMU58_RS00735, proC, SMU58_RS03145, SMU58_RS06355, I6L88_RS01175, SMU58_RS01290, I6L88_RS05240, WP_002268851.1